Pathway: Biosynthesis of secondary metabolites - Pantoea eucalypti (part 3 of 3)
KEGG pathway pey01110
Organism: Pantoea eucalypti (Prokaryotes > Bacteria > Enterobacteria > Pantoea)
The steps and any description are KEGG's general ones. This genome's genes are matched to them by orthology.

[Further reactions]
- N-Acetyl-L-glutamate 5-semialdehyde <=> N-Acetyl-L-glutamate 5-phosphate. N-Acetyl-L-glutamate 5-semialdehyde + Orthophosphate + NADP+ <=> N-Acetyl-L-glutamate 5-phosphate + NADPH + H+ (R03443, EC 1.2.1.38). Catalysed by N-acetyl-gamma-glutamyl-phosphate reductase: argC (EE896_00905).
- L-Ornithine <=> Putrescine. L-Ornithine <=> Putrescine + CO2 (R00670, EC 4.1.1.17). Catalysed by ornithine decarboxylase: speC (EE896_03635).
- S-Adenosylmethioninamine + Putrescine <=> Spermidine. S-Adenosylmethioninamine + Putrescine <=> 5'-Methylthioadenosine + Spermidine (R01920, EC 2.5.1.16). Catalysed by spermidine synthase: speE (EE896_15760).
- sn-Glycerol 3-phosphate <=> Glycerone phosphate. sn-Glycerol 3-phosphate + NAD+ <=> Glycerone phosphate + NADH + H+ (R00842, EC 1.1.1.94). Catalysed by glycerol-3-phosphate dehydrogenase (NAD(P)+): gpsA (EE896_00740).
- sn-Glycerol 3-phosphate <=> Glycerone phosphate. sn-Glycerol 3-phosphate + NADP+ <=> Glycerone phosphate + NADPH + H+ (R00844, EC 1.1.1.94). Catalysed by glycerol-3-phosphate dehydrogenase (NAD(P)+): gpsA.
- sn-Glycerol 3-phosphate <=> Glycerone phosphate. sn-Glycerol 3-phosphate + FAD <=> Glycerone phosphate + FADH2 (R00848, EC 1.1.5.3). Catalysed by glycerol-3-phosphate dehydrogenase: EE896_01755.
- sn-Glycerol 3-phosphate <=> 1-Acyl-sn-glycerol 3-phosphate. sn-Glycerol 3-phosphate + Acyl-CoA <=> 1-Acyl-sn-glycerol 3-phosphate + CoA (R00851, EC 2.3.1.15). Catalysed by glycerol-3-phosphate O-acyltransferase: plsB (EE896_17780).
- sn-Glycerol 3-phosphate <=> 1-Acyl-sn-glycerol 3-phosphate. Acyl phosphate + sn-Glycerol 3-phosphate <=> 1-Acyl-sn-glycerol 3-phosphate + Orthophosphate (R12241, EC 2.3.1.275). Catalysed by acyl phosphate:glycerol-3-phosphate acyltransferase: plsY (EE896_03160).
- D-Ribulose 5-phosphate <=> D-Xylulose 5-phosphate (R01529, EC 5.1.3.1). Catalysed by ribulose-phosphate 3-epimerase: EE896_01915.
- 2-Polyprenyl-6-methoxyphenol <=> 2-Polyprenyl-6-methoxy-1,4-benzoquinone. 2-Polyprenyl-6-methoxyphenol + Oxygen <=> 2-Polyprenyl-6-methoxy-1,4-benzoquinone + H2O (R08773, EC 1.14.13.-). Catalysed by 2-octaprenyl-6-methoxyphenol hydroxylase: ubiH.
- 2-Polyprenyl-6-methoxy-1,4-benzoquinone <=> 2-Polyprenyl-3-methyl-6-methoxy-1,4-benzoquinone. 2-Polyprenyl-6-methoxy-1,4-benzoquinone + S-Adenosyl-L-methionine <=> 2-Polyprenyl-3-methyl-6-methoxy-1,4-benzoquinone + S-Adenosyl-L-homocysteine (R08774). Catalysed by demethylmenaquinone methyltransferase / 2-methoxy-6-polyprenyl-1,4-benzoquinol methylase: ubiE.
- 2-Polyprenyl-3-methyl-6-methoxy-1,4-benzoquinone <=> 2-Polyprenyl-3-methyl-5-hydroxy-6-methoxy-1,4-benzoquinone. 2-Polyprenyl-3-methyl-6-methoxy-1,4-benzoquinone + Reduced acceptor + Oxygen <=> 2-Polyprenyl-3-methyl-5-hydroxy-6-methoxy-1,4-benzoquinone + Acceptor + H2O (R08775, EC 1.14.13.-). Catalysed by 3-demethoxyubiquinol 3-hydroxylase: ubiF.
- D-Fructose 6-phosphate <=> D-Fructose 1,6-bisphosphate. ATP + D-Fructose 6-phosphate <=> ADP + D-Fructose 1,6-bisphosphate (R00756, EC 2.7.1.11). Catalysed by 6-phosphofructokinase 1: pfkA (EE896_00780), EE896_09895.
- D-Fructose 1,6-bisphosphate <=> Glycerone phosphate + D-Glyceraldehyde 3-phosphate (R01068, EC 4.1.2.13). Catalysed by fructose-bisphosphate aldolase, class II: fbaA (EE896_03780), EE896_09880, EE896_16590.
- D-Glyceraldehyde 3-phosphate <=> Glycerone phosphate (R01015, EC 5.3.1.1). Catalysed by triosephosphate isomerase (TIM): tpiA (EE896_00795).
- D-Glyceraldehyde 3-phosphate <=> 3-Phospho-D-glyceroyl phosphate. D-Glyceraldehyde 3-phosphate + Orthophosphate + NAD+ <=> 3-Phospho-D-glyceroyl phosphate + NADH + H+ (R01061, EC 1.2.1.12). Catalysed by glyceraldehyde 3-phosphate dehydrogenase (phosphorylating): gapA (EE896_08635).
- D-Glyceraldehyde 3-phosphate + D-Fructose 6-phosphate <=> D-Erythrose 4-phosphate + D-Xylulose 5-phosphate. D-Fructose 6-phosphate + D-Glyceraldehyde 3-phosphate <=> D-Erythrose 4-phosphate + D-Xylulose 5-phosphate (R01067, EC 2.2.1.1). Catalysed by transketolase: tkt (EE896_03765), tkt (EE896_05370), EE896_11645, EE896_11650.
- D-Glyceraldehyde 3-phosphate + Sedoheptulose 7-phosphate <=> D-Xylulose 5-phosphate + D-Ribose 5-phosphate. Sedoheptulose 7-phosphate + D-Glyceraldehyde 3-phosphate <=> D-Ribose 5-phosphate + D-Xylulose 5-phosphate (R01641, EC 2.2.1.1). Catalysed by transketolase: tkt, EE896_11645, EE896_11650.
- D-Ribose 5-phosphate <=> 5-Phospho-alpha-D-ribose 1-diphosphate. ATP + D-Ribose 5-phosphate <=> AMP + 5-Phospho-alpha-D-ribose 1-diphosphate (R01049, EC 2.7.6.1). Catalysed by ribose-phosphate pyrophosphokinase: prs (EE896_11015).
- D-Ribose 5-phosphate <=> D-Ribulose 5-phosphate (R01056, EC 5.3.1.6). Catalysed by ribose 5-phosphate isomerase A: rpiA (EE896_03805).
- D-Glyceraldehyde 3-phosphate + Sedoheptulose 7-phosphate <=> D-Erythrose 4-phosphate + D-Fructose 6-phosphate. Sedoheptulose 7-phosphate + D-Glyceraldehyde 3-phosphate <=> D-Erythrose 4-phosphate + D-Fructose 6-phosphate (R08575, EC 2.2.1.2). Catalysed by transaldolase: tal (EE896_05375), tal (EE896_16240).
- D-Fructose 6-phosphate <=> D-Fructose 1,6-bisphosphate. D-Fructose 1,6-bisphosphate + H2O <=> D-Fructose 6-phosphate + Orthophosphate (R00762, EC 3.1.3.11). Catalysed by fructose-1,6-bisphosphatase II: glpX (EE896_00820); fructose-1,6-bisphosphatase I: EE896_02755.
- 2-Oxoadipate <=> Glutaryl-CoA. 2-Oxoadipate + CoA + NAD+ <=> Glutaryl-CoA + CO2 + NADH + H+ (R01933, EC 1.2.1.-). Catalysed by dihydrolipoyl dehydrogenase: lpdA; 2-oxoglutarate dehydrogenase E2 component (dihydrolipoamide succinyltransferase): odhB.
- Indole <=> L-Tryptophan. L-Serine + Indole <=> L-Tryptophan + H2O (R00674, EC 4.2.1.20). Catalysed by tryptophan synthase alpha chain: trpA; tryptophan synthase beta chain: trpB.
- S-Adenosyl-L-methionine <=> S-Adenosylmethioninamine. S-Adenosyl-L-methionine + H+ <=> S-Adenosylmethioninamine + CO2 (R00178, EC 4.1.1.50). Catalysed by S-adenosylmethionine decarboxylase: speD (EE896_15765).
- Shikimate <=> 3-Dehydroshikimate. Shikimate + PQQ <=> 3-Dehydroshikimate + PQQH2 (R02415, EC 1.1.5.8). Catalysed by quinate dehydrogenase (quinone): EE896_05100.
- Urea <=> Urea-1-carboxylate. ATP + Urea + HCO3- <=> ADP + Orthophosphate + Urea-1-carboxylate (R00774, EC 6.3.4.6). Catalysed by urea/guanidine carboxylase: uca (EE896_16315), uca (EE896_20920).
- Urea-1-carboxylate <=> CO2. Urea-1-carboxylate + H2O <=> 2 CO2 + 2 Ammonia (R00005, EC 3.5.1.54). Catalysed by allophanate hydrolase: atzF (EE896_16310).
- L-Arginine <=> Agmatine. L-Arginine <=> Agmatine + CO2 (R00566, EC 4.1.1.19). Catalysed by arginine decarboxylase: speA (EE896_03745).
- Agmatine <=> Putrescine. Agmatine + H2O <=> Putrescine + Urea (R01157, EC 3.5.3.11). Catalysed by agmatinase: speB (EE896_03750).
- Prephenate <=> 3-(4-Hydroxyphenyl)pyruvate. Prephenate + NAD+ <=> 3-(4-Hydroxyphenyl)pyruvate + CO2 + NADH + H+ (R01728, EC 1.3.1.12). Catalysed by chorismate mutase / prephenate dehydrogenase: tyrA.
- Isocitrate <=> Oxalosuccinate. Isocitrate + NADP+ <=> Oxalosuccinate + NADPH + H+ (R01899, EC 1.1.1.42). Catalysed by isocitrate dehydrogenase: EE896_11935.
- Oxalosuccinate <=> 2-Oxoglutarate. Oxalosuccinate <=> 2-Oxoglutarate + CO2 (R00268, EC 1.1.1.42). Catalysed by isocitrate dehydrogenase: EE896_11935.
- (S)-Malate <=> Oxaloacetate. (S)-Malate + Quinone <=> Oxaloacetate + Hydroquinone (R00361, EC 1.1.5.4). Catalysed by malate dehydrogenase (quinone): mqo (EE896_01100), mqo (EE896_20705).
- (S)-Malate <=> Fumarate. (S)-Malate <=> Fumarate + H2O (R01082, EC 4.2.1.2). Catalysed by fumarate hydratase, class I: EE896_20675; fumarate hydratase, class II: fumC (EE896_10040).
- alpha-D-Glucose 6-phosphate <=> beta-D-Glucose 6-phosphate (R02739, EC 5.1.3.15, 5.3.1.9). Catalysed by glucose-6-phosphate 1-epimerase: EE896_08630; glucose-6-phosphate isomerase: EE896_17845.
- beta-D-Glucose 6-phosphate <=> D-Glucono-1,5-lactone 6-phosphate. beta-D-Glucose 6-phosphate + NADP+ <=> D-Glucono-1,5-lactone 6-phosphate + NADPH + H+ (R02736, EC 1.1.1.363, 1.1.1.49). Catalysed by glucose-6-phosphate 1-dehydrogenase: zwf (EE896_08200).
- D-Glucono-1,5-lactone 6-phosphate <=> 6-Phospho-D-gluconate. D-Glucono-1,5-lactone 6-phosphate + H2O <=> 6-Phospho-D-gluconate (R02035, EC 3.1.1.31). Catalysed by 6-phosphogluconolactonase: EE896_07575, EE896_13605.
- 6-Phospho-D-gluconate <=> D-Ribulose 5-phosphate. 6-Phospho-D-gluconate + NADP+ <=> D-Ribulose 5-phosphate + CO2 + NADPH + H+ (R01528, EC 1.1.1.44). Catalysed by 6-phosphogluconate dehydrogenase: gndA (EE896_06865).
- 6-Phospho-D-gluconate <=> D-Ribulose 5-phosphate. 6-Phospho-D-gluconate + NAD+ <=> D-Ribulose 5-phosphate + CO2 + NADH + H+ (R10221, EC 1.1.1.343). Catalysed by 6-phosphogluconate dehydrogenase: gndA.
- beta-D-Glucose 6-phosphate <=> D-Glucono-1,5-lactone 6-phosphate. beta-D-Glucose 6-phosphate + NAD+ <=> D-Glucono-1,5-lactone 6-phosphate + NADH + H+ (R10907, EC 1.1.1.363). Catalysed by glucose-6-phosphate 1-dehydrogenase: zwf.
- alpha-D-Glucose 6-phosphate <=> beta-D-Fructose 6-phosphate (R02740, EC 5.3.1.9). Catalysed by glucose-6-phosphate isomerase: EE896_17845.
- alpha-D-Glucose 6-phosphate <=> D-Fructose 6-phosphate (R13199, EC 5.3.1.9). Catalysed by glucose-6-phosphate isomerase: EE896_17845.
- D-Glucose 6-phosphate <=> D-Glucose. ATP + D-Glucose <=> ADP + D-Glucose 6-phosphate (R00299, EC 2.7.1.2). Catalysed by glucokinase: EE896_05580.
- D-Gluconic acid <=> 6-Phospho-D-gluconate. ATP + D-Gluconic acid <=> ADP + 6-Phospho-D-gluconate (R01737, EC 2.7.1.12). Catalysed by gluconokinase: gntK (EE896_01655).
- D-Glucose <=> D-Glucono-1,5-lactone. D-Glucose + Ubiquinone <=> D-Glucono-1,5-lactone + Ubiquinol (R06620, EC 1.1.5.2). Catalysed by quinoprotein glucose dehydrogenase: EE896_09720, EE896_17465, EE896_19850.
- D-Glucose 6-phosphate <=> D-Fructose 6-phosphate (R00771, EC 5.3.1.9). Catalysed by glucose-6-phosphate isomerase: EE896_17845.
- 1D-myo-Inositol 3-phosphate <=> myo-Inositol. 1D-myo-Inositol 3-phosphate + H2O <=> myo-Inositol + Orthophosphate (R01187, EC 3.1.3.25). Catalysed by myo-inositol-1(or 4)-monophosphatase: EE896_01315, suhB (EE896_05005), EE896_09590, EE896_14880.
- myo-Inositol <=> 2,4,6/3,5-Pentahydroxycyclohexanone. myo-Inositol + NAD+ <=> 2,4,6/3,5-Pentahydroxycyclohexanone + NADH + H+ (R01183, EC 1.1.1.18). Catalysed by myo-inositol 2-dehydrogenase / D-chiro-inositol 1-dehydrogenase: EE896_01490, EE896_18795, EE896_20645, EE896_21505.
- Starch <=> D-Glucose 1-phosphate. Starch + Orthophosphate <=> Amylose + D-Glucose 1-phosphate (R02111, EC 2.4.1.1). Catalysed by glycogen phosphorylase: EE896_01705, malP (EE896_01775), malP (EE896_20620); 4-alpha-glucanotransferase: malQ (EE896_01780), malQ (EE896_20615).
- Starch <=> Maltose + Dextrin. Starch <=> Dextrin + Maltose (R02112, EC 3.2.1.1). Catalysed by alpha-amylase: amyA (EE896_07820).
- Maltodextrin <=> Maltose. Maltodextrin + H2O <=> Maltose (R11262, EC 3.2.1.1). Catalysed by alpha-amylase: amyA.
- alpha,alpha-Trehalose <=> D-Glucose. alpha,alpha-Trehalose + H2O <=> 2 D-Glucose (R00010, EC 3.2.1.28). Catalysed by alpha,alpha-trehalase: treF (EE896_03545), treA (EE896_11610).
- L-Homoserine <=> O-Succinyl-L-homoserine. Succinyl-CoA + L-Homoserine <=> CoA + O-Succinyl-L-homoserine (R01777, EC 2.3.1.46). Catalysed by homoserine O-succinyltransferase/O-acetyltransferase: metA (EE896_17895).
- O-Succinyl-L-homoserine <=> Succinate + L-Cystathionine. O-Succinyl-L-homoserine + L-Cysteine <=> L-Cystathionine + Succinate (R03260, EC 2.5.1.48). Catalysed by cystathionine gamma-synthase: metB (EE896_00880).
- Succinate <=> Succinyl-CoA. ATP + Succinate + CoA <=> ADP + Orthophosphate + Succinyl-CoA (R00405, EC 6.2.1.5). Catalysed by succinyl-CoA synthetase alpha subunit: sucD (EE896_13795); succinyl-CoA synthetase beta subunit: sucC (EE896_13800).
- Succinate <=> Fumarate. Quinone + Succinate <=> Hydroquinone + Fumarate (R02164, EC 1.3.5.1). Catalysed by succinate dehydrogenase flavoprotein subunit: sdhA (EE896_13820); succinate dehydrogenase iron-sulfur subunit: sdhB (EE896_13815); succinate dehydrogenase cytochrome b subunit: sdhC (EE896_13830); succinate dehydrogenase membrane anchor subunit: sdhD (EE896_13825).
- L-Threonine <=> Glycine. L-Threonine <=> Glycine + Acetaldehyde (R00751, EC 4.1.2.48). Catalysed by threonine aldolase: ltaE (EE896_13030).
- L-Threonine <=> 2-Oxobutanoate. L-Threonine <=> 2-Oxobutanoate + Ammonia (R00996, EC 4.3.1.19). Catalysed by threonine dehydratase: ilvA, EE896_20095.
- Links Echinenone and 3'-Hydroxyechinenone. Echinenone + 2 Reduced ferredoxin + H+ + Oxygen <=> 3'-Hydroxyechinenone + 2 Oxidized ferredoxin + H2O (R07561, EC 1.14.15.24). Catalysed by beta-carotene 3-hydroxylase: EE896_20440.
- Links 3'-Hydroxyechinenone and Adonixanthin. 3'-Hydroxyechinenone + 2 Reduced ferredoxin + H+ + Oxygen <=> Adonixanthin + 2 Oxidized ferredoxin + H2O (R07569, EC 1.14.15.24). Catalysed by beta-carotene 3-hydroxylase: EE896_20440.
- Echinenone <=> 3-Hydroxyechinenone. Echinenone + 2 Reduced ferredoxin + H+ + Oxygen <=> 3-Hydroxyechinenone + 2 Oxidized ferredoxin + H2O (R07562, EC 1.14.15.24). Catalysed by beta-carotene 3-hydroxylase: EE896_20440.
- 3-Hydroxyechinenone <=> Adonixanthin. 3-Hydroxyechinenone + 2 Reduced ferredoxin + H+ + Oxygen <=> Adonixanthin + 2 Oxidized ferredoxin + H2O (R07570, EC 1.14.15.24). Catalysed by beta-carotene 3-hydroxylase: EE896_20440.
- Zeaxanthin <=> Zeaxanthin diglucoside. Zeaxanthin + 2 UDP-glucose <=> Zeaxanthin diglucoside + 2 UDP (R07574, EC 2.4.1.276). Catalysed by zeaxanthin glucosyltransferase: EE896_20460.
- Fe-coproporphyrin III <=> Coproporphyrin III. Fe-coproporphyrin III + 2 H+ <=> Coproporphyrin III + Fe2+ (R11329, EC 4.99.1.9). Catalysed by protoporphyrin/coproporphyrin ferrochelatase: EE896_14500, EE896_19930.
- Aminofructose 6-phosphate <=> Iminoerythrose 4-phosphate. Aminofructose 6-phosphate + D-Ribose 5-phosphate <=> Iminoerythrose 4-phosphate + Sedoheptulose 7-phosphate (R06590, EC 2.2.1.1). Catalysed by transketolase: tkt, EE896_11645, EE896_11650.
- AMP <=> ADP. ATP + AMP <=> 2 ADP (R00127, EC 2.7.4.3). Catalysed by adenylate kinase: EE896_14505.
- IMP <=> 1-(5'-Phosphoribosyl)-5-formamido-4-imidazolecarboxamide. IMP + H2O <=> 1-(5'-Phosphoribosyl)-5-formamido-4-imidazolecarboxamide (R01127, EC 3.5.4.10). Catalysed by phosphoribosylaminoimidazolecarboxamide formyltransferase / IMP cyclohydrolase: purH (EE896_17920).
- IMP <=> Xanthosine 5'-phosphate. IMP + NAD+ + H2O <=> Xanthosine 5'-phosphate + NADH + H+ (R01130, EC 1.1.1.205). Catalysed by IMP dehydrogenase: guaB (EE896_05120).
- Xanthosine 5'-phosphate <=> Xanthine. Xanthosine 5'-phosphate + Diphosphate <=> Xanthine + 5-Phospho-alpha-D-ribose 1-diphosphate (R02142, EC 2.4.2.22, 2.4.2.8). Catalysed by hypoxanthine phosphoribosyltransferase: EE896_15740; xanthine phosphoribosyltransferase: EE896_15190.
- Xanthosine 5'-phosphate <=> Xanthosine. Xanthosine 5'-phosphate + H2O <=> Xanthosine + Orthophosphate (R02719, EC 3.1.3.5). Catalysed by 5'-nucleotidase: EE896_13955; 5'/3'-nucleotidase: surE (EE896_04305); 5'-nucleotidase / UDP-sugar diphosphatase: ushA (EE896_14485).
- Xanthosine <=> Xanthine. Xanthosine + Orthophosphate <=> Xanthine + alpha-D-Ribose 1-phosphate (R02297, EC 2.4.2.1). Catalysed by purine-nucleoside phosphorylase: deoD (EE896_03505); purine/pyrimidine-nucleoside phosphorylase: ppnP (EE896_14980).
- L-Asparagine <=> L-Aspartate. L-Asparagine + H2O <=> L-Aspartate + Ammonia (R00485, EC 3.5.1.1). Catalysed by L-asparaginase: ansA (EE896_08655); L-asparaginase / beta-aspartyl-peptidase: EE896_13190.
- Sulfate <=> Adenylyl sulfate. ATP + Sulfate <=> Diphosphate + Adenylyl sulfate (R00529, EC 2.7.7.4). Catalysed by sulfate adenylyltransferase subunit 1: cysN (EE896_04270); sulfate adenylyltransferase subunit 2: cysD (EE896_04265).
- L-Asparagine <=> L-Aspartate. ATP + L-Aspartate + L-Glutamine + H2O <=> AMP + Diphosphate + L-Asparagine + L-Glutamate (R00578, EC 6.3.5.4). Catalysed by asparagine synthase (glutamine-hydrolysing): EE896_13960.
- N-Acetylornithine <=> L-Ornithine. N-Acetylornithine + H2O <=> Acetate + L-Ornithine (R00669, EC 3.5.1.16). Catalysed by acetylornithine deacetylase: argE (EE896_00900).
- Ethanol <=> Acetaldehyde. Ethanol + NADP+ <=> Acetaldehyde + NADPH + H+ (R00746, EC 1.1.1.2). Catalysed by alcohol/geraniol dehydrogenase (NADP+): EE896_21720; alcohol dehydrogenase (NADP+): EE896_17700, EE896_18940.
- Ethanol <=> Acetaldehyde. Ethanol + NAD+ <=> Acetaldehyde + NADH + H+ (R00754, EC 1.1.1.1). Catalysed by S-(hydroxymethyl)glutathione dehydrogenase / alcohol dehydrogenase: EE896_06520; acetaldehyde dehydrogenase / alcohol dehydrogenase: adhE (EE896_08755); alcohol dehydrogenase, propanol-preferring: adhP (EE896_08315).
- 5-Phosphoribosylamine <=> 5-Phospho-alpha-D-ribose 1-diphosphate. 5-Phosphoribosylamine + Diphosphate + L-Glutamate <=> L-Glutamine + 5-Phospho-alpha-D-ribose 1-diphosphate + H2O (R01072, EC 2.4.2.14). Catalysed by amidophosphoribosyltransferase: purF (EE896_06090).
- L-Leucine <=> 4-Methyl-2-oxopentanoate. L-Leucine + 2-Oxoglutarate <=> 4-Methyl-2-oxopentanoate + L-Glutamate (R01090, EC 2.6.1.42). Catalysed by branched-chain amino acid aminotransferase: EE896_01030, EE896_20300.
- alpha-D-Glucose <=> beta-D-Glucose (R01602, EC 5.1.3.3). Catalysed by aldose 1-epimerase: galM (EE896_13655).
- beta-D-Glucose <=> beta-D-Glucose 6-phosphate. ATP + beta-D-Glucose <=> ADP + beta-D-Glucose 6-phosphate (R01600, EC 2.7.1.2). Catalysed by glucokinase: EE896_05580.
- Apo-[acyl-carrier protein] <=> Acyl-carrier protein. CoA + Apo-[acyl-carrier protein] <=> Adenosine 3',5'-bisphosphate + Acyl-carrier protein (R01625, EC 2.7.8.7). Catalysed by holo-[acyl-carrier protein] synthase: EE896_04915; enterobactin synthetase component D / holo-[acyl-carrier protein] synthase: EE896_06360.
- alpha-D-Glucose <=> alpha-D-Glucose 6-phosphate. ATP + alpha-D-Glucose <=> ADP + alpha-D-Glucose 6-phosphate (R01786, EC 2.7.1.2). Catalysed by glucokinase: EE896_05580.
- (S)-3-Hydroxybutanoyl-CoA <=> Acetoacetyl-CoA. (S)-3-Hydroxybutanoyl-CoA + NAD+ <=> Acetoacetyl-CoA + NADH + H+ (R01975, EC 1.1.1.35). Catalysed by 3-hydroxyacyl-CoA dehydrogenase / enoyl-CoA hydratase / 3-hydroxybutyryl-CoA epimerase: fadJ (EE896_05945); 3-hydroxyacyl-CoA dehydrogenase / enoyl-CoA hydratase / 3-hydroxybutyryl-CoA epimerase / enoyl-CoA isomerase: fadB (EE896_18110).
- N-Acetylornithine <=> N-Acetyl-L-glutamate 5-semialdehyde. N-Acetylornithine + 2-Oxoglutarate <=> N-Acetyl-L-glutamate 5-semialdehyde + L-Glutamate (R02283, EC 2.6.1.11). Catalysed by acetylornithine/N-succinyldiaminopimelate aminotransferase: astC (EE896_01960).
- Prunasin <=> Mandelonitrile. Prunasin + H2O <=> Mandelonitrile + D-Glucose (R02558, EC 3.2.1.21). Catalysed by beta-glucosidase: bglX.
- (R,R)-Butane-2,3-diol <=> (R)-Acetoin. (R,R)-Butane-2,3-diol + NAD+ <=> (R)-Acetoin + NADH + H+ (R02946, EC 1.1.1.4). Catalysed by meso-butanediol dehydrogenase / (S,S)-butanediol dehydrogenase / diacetyl reductase: EE896_10830, EE896_21405.
- Prunasin <=> Amygdalin. Prunasin + D-Glucose <=> Amygdalin + H2O (R02985, EC 3.2.1.21). Catalysed by beta-glucosidase: bglX.
- (S)-3-Hydroxybutanoyl-CoA <=> Crotonoyl-CoA. (S)-3-Hydroxybutanoyl-CoA <=> Crotonoyl-CoA + H2O (R03026, EC 4.2.1.17). Catalysed by 3-hydroxyacyl-CoA dehydrogenase / enoyl-CoA hydratase / 3-hydroxybutyryl-CoA epimerase: fadJ; 3-hydroxyacyl-CoA dehydrogenase / enoyl-CoA hydratase / 3-hydroxybutyryl-CoA epimerase / enoyl-CoA isomerase: fadB.
- (S,S)-Butane-2,3-diol <=> (S)-Acetoin. (S,S)-Butane-2,3-diol + NAD+ <=> (S)-Acetoin + NADH + H+ (R03707, EC 1.1.1.76). Catalysed by meso-butanediol dehydrogenase / (S,S)-butanediol dehydrogenase / diacetyl reductase: EE896_10830, EE896_21405; meso-butanediol dehydrogenase / (S,S)-butanediol dehydrogenase / diacetyl reductase: EE896_10375.
- 5-Phosphoribosylamine <=> 5'-Phosphoribosylglycinamide. ATP + 5-Phosphoribosylamine + Glycine <=> ADP + Orthophosphate + 5'-Phosphoribosylglycinamide (R04144, EC 6.3.4.13). Catalysed by phosphoribosylamine---glycine ligase: purD (EE896_17925).
- 5'-Phosphoribosylglycinamide <=> 5'-Phosphoribosyl-N-formylglycinamide. 10-Formyltetrahydrofolate + 5'-Phosphoribosylglycinamide <=> Tetrahydrofolate + 5'-Phosphoribosyl-N-formylglycinamide (R04325, EC 2.1.2.2). Catalysed by phosphoribosylglycinamide formyltransferase 1: purN (EE896_05195).
- 5'-Phosphoribosyl-N-formylglycinamide <=> 2-(Formamido)-N1-(5'-phosphoribosyl)acetamidine. ATP + 5'-Phosphoribosyl-N-formylglycinamide + L-Glutamine + H2O <=> ADP + Orthophosphate + 2-(Formamido)-N1-(5'-phosphoribosyl)acetamidine + L-Glutamate (R04463, EC 6.3.5.3). Catalysed by phosphoribosylformylglycinamidine synthase: purL (EE896_04945).
- 2-(Formamido)-N1-(5'-phosphoribosyl)acetamidine <=> Aminoimidazole ribotide. ATP + 2-(Formamido)-N1-(5'-phosphoribosyl)acetamidine <=> ADP + Orthophosphate + Aminoimidazole ribotide (R04208, EC 6.3.3.1). Catalysed by phosphoribosylformylglycinamidine cyclo-ligase: purM (EE896_05200).
- Aminoimidazole ribotide <=> 5-Carboxyamino-1-(5-phospho-D-ribosyl)imidazole. ATP + Aminoimidazole ribotide + HCO3- <=> ADP + Orthophosphate + 5-Carboxyamino-1-(5-phospho-D-ribosyl)imidazole (R07404, EC 6.3.4.18). Catalysed by 5-(carboxyamino)imidazole ribonucleotide synthase: purK (EE896_14415).
- 5-Carboxyamino-1-(5-phospho-D-ribosyl)imidazole <=> 1-(5-Phospho-D-ribosyl)-5-amino-4-imidazolecarboxylate (R07405, EC 5.4.99.18). Catalysed by 5-(carboxyamino)imidazole ribonucleotide mutase: purE (EE896_14410).
- 1-(5-Phospho-D-ribosyl)-5-amino-4-imidazolecarboxylate <=> 1-(5'-Phosphoribosyl)-5-amino-4-(N-succinocarboxamide)-imidazole. ATP + 1-(5-Phospho-D-ribosyl)-5-amino-4-imidazolecarboxylate + L-Aspartate <=> ADP + Orthophosphate + 1-(5'-Phosphoribosyl)-5-amino-4-(N-succinocarboxamide)-imidazole (R04591, EC 6.3.2.6). Catalysed by phosphoribosylaminoimidazole-succinocarboxamide synthase: purC (EE896_05295).
- 1-(5'-Phosphoribosyl)-5-amino-4-(N-succinocarboxamide)-imidazole <=> 1-(5'-Phosphoribosyl)-5-amino-4-imidazolecarboxamide. 1-(5'-Phosphoribosyl)-5-amino-4-(N-succinocarboxamide)-imidazole <=> Fumarate + 1-(5'-Phosphoribosyl)-5-amino-4-imidazolecarboxamide (R04559, EC 4.3.2.2). Catalysed by adenylosuccinate lyase: purB (EE896_11960).
- 1-(5'-Phosphoribosyl)-5-amino-4-imidazolecarboxamide <=> 1-(5'-Phosphoribosyl)-5-formamido-4-imidazolecarboxamide. 10-Formyltetrahydrofolate + 1-(5'-Phosphoribosyl)-5-amino-4-imidazolecarboxamide <=> Tetrahydrofolate + 1-(5'-Phosphoribosyl)-5-formamido-4-imidazolecarboxamide (R04560, EC 2.1.2.3). Catalysed by phosphoribosylaminoimidazolecarboxamide formyltransferase / IMP cyclohydrolase: purH.
- 5'-Phosphoribosylglycinamide <=> 5'-Phosphoribosyl-N-formylglycinamide. Formate + ATP + 5'-Phosphoribosylglycinamide <=> ADP + Orthophosphate + 5'-Phosphoribosyl-N-formylglycinamide (R06974, EC 6.3.1.21). Catalysed by phosphoribosylglycinamide formyltransferase 2: purT (EE896_08210).
- (2S,3S)-3-Hydroxy-2-methylbutanoyl-CoA <=> 2-Methylacetoacetyl-CoA. (2S,3S)-3-Hydroxy-2-methylbutanoyl-CoA + NAD+ <=> 2-Methylacetoacetyl-CoA + NADH + H+ (R04203, EC 1.1.1.35). Catalysed by 3-hydroxyacyl-CoA dehydrogenase / enoyl-CoA hydratase / 3-hydroxybutyryl-CoA epimerase: fadJ; 3-hydroxyacyl-CoA dehydrogenase / enoyl-CoA hydratase / 3-hydroxybutyryl-CoA epimerase / enoyl-CoA isomerase: fadB.
- (2S,3S)-3-Hydroxy-2-methylbutanoyl-CoA <=> 2-Methylbut-2-enoyl-CoA. (2S,3S)-3-Hydroxy-2-methylbutanoyl-CoA <=> 2-Methylbut-2-enoyl-CoA + H2O (R04204, EC 4.2.1.17). Catalysed by 3-hydroxyacyl-CoA dehydrogenase / enoyl-CoA hydratase / 3-hydroxybutyryl-CoA epimerase: fadJ; 3-hydroxyacyl-CoA dehydrogenase / enoyl-CoA hydratase / 3-hydroxybutyryl-CoA epimerase / enoyl-CoA isomerase: fadB.
- 2-Octaprenyl-6-methoxy-1,4-benzoquinone <=> 2-Octaprenyl-3-methyl-6-methoxy-1,4-benzoquinone. 2-Octaprenyl-6-methoxy-1,4-benzoquinone + S-Adenosyl-L-methionine <=> 2-Octaprenyl-3-methyl-6-methoxy-1,4-benzoquinone + S-Adenosyl-L-homocysteine (R04990). Catalysed by demethylmenaquinone methyltransferase / 2-methoxy-6-polyprenyl-1,4-benzoquinol methylase: ubiE.
- 2-Octaprenyl-3-methyl-5-hydroxy-6-methoxy-1,4-benzoquinone <=> Ubiquinone-8. 2-Octaprenyl-3-methyl-5-hydroxy-6-methoxy-1,4-benzoquinone + S-Adenosyl-L-methionine <=> Ubiquinone-8 + S-Adenosyl-L-homocysteine (R05614, EC 2.1.1.64). Catalysed by 2-polyprenyl-6-hydroxyphenyl methylase / 3-demethylubiquinone-9 3-methyltransferase: ubiG.
- Ethanol <=> Acetaldehyde. Ethanol + Ubiquinone <=> Acetaldehyde + Ubiquinol (R09479, EC 1.1.5.5). Catalysed by alcohol dehydrogenase (quinone), cytochrome c subunit: EE896_17535.
- meso-2,3-Butanediol <=> (R)-Acetoin. meso-2,3-Butanediol + NAD+ <=> (R)-Acetoin + NADH + H+ (R10505, EC 1.1.1.-). Catalysed by meso-butanediol dehydrogenase / (S,S)-butanediol dehydrogenase / diacetyl reductase: EE896_10830, EE896_21405; meso-butanediol dehydrogenase / (S,S)-butanediol dehydrogenase / diacetyl reductase: EE896_10375.
- Links Sinigrin and Sinigrin-6-phosphate. Sinigrin + Protein N(pi)-phospho-L-histidine <=> Sinigrin-6-phosphate + Protein histidine (R13791, EC 2.7.1.-). Catalysed by beta-glucoside PTS system EIICBA component: EE896_07920.
- UDP-glucose <=> D-Glucose 1-phosphate. UTP + D-Glucose 1-phosphate <=> Diphosphate + UDP-glucose (R00289, EC 2.7.7.9). Catalysed by UTP--glucose-1-phosphate uridylyltransferase: galF (EE896_06805), galU (EE896_08730).
- D-Fructose <=> D-Fructose 6-phosphate. ATP + D-Fructose <=> ADP + D-Fructose 6-phosphate (R00760, EC 2.7.1.4). Catalysed by fructokinase: EE896_14965, EE896_21860.
- Sucrose <=> D-Fructose. Sucrose + H2O <=> D-Fructose + D-Glucose (R00801, EC 3.2.1.20, 3.2.1.26). Catalysed by alpha-glucosidase: EE896_03405; beta-fructofuranosidase: EE896_21300.
- UDP-glucose <=> alpha,alpha'-Trehalose 6-phosphate. UDP-glucose + alpha-D-Glucose 6-phosphate <=> UDP + alpha,alpha'-Trehalose 6-phosphate (R02737, EC 2.4.1.15). Catalysed by trehalose 6-phosphate synthase: otsA (EE896_07980), EE896_18840.
- alpha,alpha'-Trehalose 6-phosphate <=> alpha,alpha-Trehalose. alpha,alpha'-Trehalose 6-phosphate + H2O <=> alpha,alpha-Trehalose + Orthophosphate (R02778, EC 3.1.3.12). Catalysed by trehalose 6-phosphate phosphatase: otsB (EE896_07975).
- Prephytoene diphosphate <=> all-trans-Phytoene + Diphosphate (R07270, EC 2.5.1.32). Catalysed by 15-cis-phytoene synthase: EE896_20445.
- Enzyme N6-(dihydrolipoyl)lysine + NAD+ <=> Enzyme N6-(lipoyl)lysine + NADH + H+ (R07618, EC 1.8.1.4). Catalysed by dihydrolipoyl dehydrogenase: lpdA.
- Sinigrin-6-phosphate + H2O <=> Allyl isothiocyanate + Sulfate + D-Glucose 6-phosphate (R13792, EC 3.2.1.86). Catalysed by 6-phospho-beta-glucosidase: EE896_03870, EE896_03960, ascB (EE896_18975).

[Other genes on the map]
- glpE (EE896_01760): thiosulfate sulfurtransferase GlpE [K02439; EC 2.8.1.1]
- plsX (EE896_12120): phosphate acyltransferase PlsX [K03621; EC 2.3.1.274]
- EE896_16955: SCP2 domain-containing protein [K24843]

[Modules complete in this genome]
- Valine/isoleucine biosynthesis, pyruvate => valine / 2-oxobutanoate => isoleucine (M00019)
- Cysteine biosynthesis, serine => cysteine (M00021)
- Shikimate pathway, phosphoenolpyruvate + erythrose-4P => chorismate (M00022)
- Tryptophan biosynthesis, chorismate => tryptophan (M00023)
- Phenylalanine biosynthesis, chorismate => phenylpyruvate => phenylalanine (M00024)
- Riboflavin biosynthesis, plants and bacteria, GTP => riboflavin/FMN/FAD (M00125)
- C10-C20 isoprenoid biosynthesis, bacteria (M00364)
- Histidine biosynthesis, PRPP => histidine (M00026)
- Glyoxylate cycle (M00012)
- Ubiquinone biosynthesis, prokaryotes, chorismate (+ polyprenyl-PP) => ubiquinol (M00117)
- Pantothenate biosynthesis, valine/L-aspartate => pantothenate (M00119)
- Threonine biosynthesis, aspartate => homoserine => threonine (M00018)
- Heme biosynthesis, plants and bacteria, glutamate => heme (M00121)
- C5 isoprenoid biosynthesis, non-mevalonate pathway (M00096)
- Lycopene biosynthesis, geranylgeranyl-PP => lycopene (M00097)
- Trehalose biosynthesis, D-glucose-1P => trehalose (M00565)
- Leucine biosynthesis, 2-oxoisovalerate => 2-oxoisocaproate (M00432)
- Siroheme biosynthesis, glutamyl-tRNA => siroheme (M00846)
- dTDP-L-Rha biosynthesis, Glc-1P => dTDP-L-Rha (M00793)
- Ubiquinone biosynthesis, O2-independent, prokaryotes, chorismate (+ polyprenyl-PP) => ubiquinol (M00989)
- Zeaxanthin biosynthesis, lycopene => beta-carotene => zeaxanthin (M01045)

[Related pathways]
- Glycolysis / Gluconeogenesis; Citrate cycle (TCA cycle); Pentose phosphate pathway; Ascorbate and aldarate metabolism; Ubiquinone and other terpenoid-quinone biosynthesis; Arginine biosynthesis; Purine metabolism; Alanine, aspartate and glutamate metabolism; Glycine, serine and threonine metabolism; Monobactam biosynthesis; Cysteine and methionine metabolism; Valine, leucine and isoleucine degradation; Valine, leucine and isoleucine biosynthesis; Lysine biosynthesis; Carbapenem biosynthesis; Histidine metabolism; Tryptophan metabolism; Phenylalanine, tyrosine and tryptophan biosynthesis; Novobiocin biosynthesis; Phosphonate and phosphinate metabolism; Cyanoamino acid metabolism; Starch and sucrose metabolism; Streptomycin biosynthesis; Polyketide sugar unit biosynthesis; Acarbose and validamycin biosynthesis; Glycerophospholipid metabolism; alpha-Linolenic acid metabolism; Glyoxylate and dicarboxylate metabolism; Butanoate metabolism; Riboflavin metabolism; Pantothenate and CoA biosynthesis; Porphyrin metabolism; Terpenoid backbone biosynthesis; Carotenoid biosynthesis; Biosynthesis of various plant secondary metabolites
